De Novo Triacylglycerol Biosynthesis TG(15:0/16:0/18:4(6Z,9Z,12Z,15Z)) (SMP0016995, PW017870)

Organism: Homo sapiens
Category: Metabolic

Summary
A triglyceride (TG, triacylglycerol, TAG, or triacylglyceride) is an ester derived from glycerol and three fatty acids. Triglycerides are the main constituents of body fat in humans and other animals, as well as vegetable fat. They are also present in the blood to enable the bidirectional transference of adipose fat and blood glucose from the liver, and are a major component of human skin oils. (Wikipedia) De novo biosynthesis of triglycerides is also known as the phosphatidic acid pathway, and it is mainly associated with the liver and adipose tissue. All membrane-localized enzymes are coloured dark green in the image. First, dihydroxyacetone phosphate (or glycerone phosphate) from glycolysis is used by the cytosolic enzyme glycerol-3-phosphate dehydrogenase [NAD(+)] to synthesize sn-glycerol 3-phosphate. Second, the mitochondrial outer membrane enzyme glycerol-3-phosphate acyltransferase esterifies an acyl-group to the sn-1 position of sn-glycerol 3-phosphate to form 1-acyl-sn-glycerol 3-phosphate (lysophosphatidic acid or LPA). The next three steps are localized to the endoplasmic reticulum membrane. The enzyme 1-acyl-sn-glycerol-3-phosphate acyltransferase converts LPA into phosphatidic acid (1,2-diacyl-sn-glycerol 3-phosphate) by esterifying an acyl-group to the sn-2 position of the glycerol backbone. Next, magnesium-dependent phosphatidate phosphatase catalyzes the conversion of phosphatidic acid into diacylglycerol. Last, the enzyme diacylglycerol O-acyltransferase synthesizes triacylglycerol from diacylglycerol and a fatty acyl-CoA.

Steps
1. NADH + Dihydroxyacetone phosphate + Hydrogen Ion => NAD + Glycerol 3-phosphate; catalyst: Glycerol-3-phosphate dehydrogenase [NAD(+)], cytoplasmic (GPD1)
2. Pentadecanoyl-CoA + Glycerol 3-phosphate => Coenzyme A + LPA(15:0/0:0); catalyst: Glycerol-3-phosphate acyltransferase 1, mitochondrial (GPAM)
3. Palmityl-CoA + LPA(15:0/0:0) => Coenzyme A + PA(15:0/16:0); catalyst: 1-acyl-sn-glycerol-3-phosphate acyltransferase alpha (AGPAT1)
4. Water + PA(15:0/16:0) => DG(15:0/16:0/0:0) + Phosphate; catalyst: Phosphatidate phosphatase LPIN1 (LPIN1)
5. DG(15:0/16:0/0:0) + Stearidonoyl-CoA => Coenzyme A + TG(15:0/16:0/18:4(6Z,9Z,12Z,15Z)); catalyst: Diacylglycerol O-acyltransferase 1 (DGAT1)

Linked pathways
Glycolysis via Dihydroxyacetone phosphate

Proteins
Glycerol-3-phosphate acyltransferase 1, mitochondrial (GPAM, Q9HCL2); Glycerol-3-phosphate dehydrogenase [NAD(+)], cytoplasmic (GPD1, P21695); 1-acyl-sn-glycerol-3-phosphate acyltransferase alpha (AGPAT1, Q99943); Diacylglycerol O-acyltransferase 1 (DGAT1, O75907); Phosphatidate phosphatase LPIN1 (LPIN1, Q14693)

Metabolites
Coenzyme A; DG(15:0/16:0/0:0); Dihydroxyacetone phosphate; Glycerol 3-phosphate; Hydrogen Ion; LPA(15:0/0:0); NAD; NADH; PA(15:0/16:0); Palmityl-CoA; Pentadecanoyl-CoA; Phosphate; Stearidonoyl-CoA; TG(15:0/16:0/18:4(6Z,9Z,12Z,15Z)); Water

References
PMID 18238778, PMID 21873652, PMID 16214399, PMID 8944226, PMID 24549054, PMID 7772607, PMID 14702039, PMID 17974005